AGORA 1.03 Finegoldia magna ATCC 29328: genome-scale metabolic model of Finegoldia magna ATCC 29328
AGORA reconstructs the metabolism of human gut microbes semi-automatically (Magnusdottir et al. 2017, PMID 27893703).

The model has 900 reactions, 835 metabolites and 451 genes. Metabolites by compartment: cytosol 720, extracellular space 115.

Subsystems (reactions, genes):
- Exchange/demand reaction: 124, 106
- Transport, extracellular: 123, 62
- Glycerophospholipid metabolism: 100, 9
- Fatty acid synthesis: 78, 2
- Nucleotide interconversion: 60, 22
- Cell wall biosynthesis: 43, 14
- Folate metabolism: 29, 18
- Pyrimidine synthesis: 24, 16
- Glycolysis/gluconeogenesis: 21, 25
- Peptide metabolism: 18, 5
- Glycine, serine, alanine, and threonine metabolism: 17, 16
- Arginine and proline metabolism: 14, 9
- Pyruvate metabolism: 13, 16
- NAD metabolism: 13, 11
- Methionine and cysteine metabolism: 12, 10
- Pentose phosphate pathway: 12, 10
- CoA synthesis: 11, 9
- Purine synthesis: 11, 8
- Valine, leucine, and isoleucine metabolism: 9, 3
- Citric acid cycle: 9, 2
- Phenylalanine metabolism: 9, 10
- Thiamine metabolism: 8, 8
- Purine catabolism: 7, 5
- Alanine and aspartate metabolism: 7, 7
- Starch and sucrose metabolism: 7, 5
- Terpenoid backbone biosynthesis: 7, 4
- Aminosugar metabolism: 7, 4
- Propanoate metabolism: 7, 6
- Vitamin B6 metabolism: 6, 6
- Pyrimidine catabolism: 6, 8
- Fructose and mannose metabolism: 6, 6
- Glyoxylate and dicarboxylate metabolism: 6, 6
- Butanoate metabolism: 5, 1
- Vitamin B12 metabolism: 5, 0
- beta-Alanine metabolism: 4, 3
- Nucleotide salvage pathway: 4, 3
- Pentose and glucuronate interconversions: 4, 4
- Vitamin B2 metabolism: 4, 3
- Glutamate metabolism: 4, 4
- Lysine metabolism: 3, 2
- Glutathione metabolism: 3, 6
- Reactions with no subsystem: 3, 19
- Cholesterol metabolism: 3, 2
- Tyrosine metabolism: 2, 3
- Galactose metabolism: 2, 2
- Histidine metabolism: 2, 2
- Urea cycle: 2, 1
- Miscellaneous: 2, 1
- Lipopolysaccharide biosynthesis: 2, 2
- Selenoamino acid metabolism: 2, 2
- Sulfur metabolism: 2, 4
- Unassigned: 2, 3
- Tryptophan metabolism: 1, 0
- Ubiquinone and other terpenoid-quinone biosynthesis: 1, 0
- Heme synthesis: 1, 1
- Fatty acid oxidation: 1, 0
- tRNA Charging: 1, 1
- Tetrahydrobiopterin metabolism: 1, 1
- Biosynthesis of siderophore group nonribosomal peptides: 1, 1
- Inositol phosphate metabolism: 1, 1
- Squalene and cholesterol synthesis: 1, 1
- Taurine and hypotaurine metabolism: 1, 1
- Oxidative phosphorylation: 1, 1
- Vitamin A metabolism: 1, 1
- Lipoate metabolism: 1, 1
- ROS detoxification: 1, 2
- Others: 1, 1
- Bile acid synthesis: 1, 1

Biomass reaction biomass035: 0.0079397 10-Formyltetrahydrofolate + 0.0079397 2-Demethylmenaquinone 8 + 0.0079397 5-Methyltetrahydrofolate + 0.0079397 acyl carrier protein + 0.0018061 Peptidoglycan polymer (n subunits) + 0.0079397 Adenosylcobalamin + 0.0018061 Anteisoheptadecanoyllipoteichoic acid (n=24), linked, unsubstituted + 0.0018061 Anteisoheptadecanoyllipoteichoic acid (n=24), linked, N-acetyl-D-glucosamine + 0.0018061 Anteisoheptadecanoyllipoteichoic acid (n=24), linked, D-alanine substituted + 0.0018061 Anteisoheptadecanoyllipoteichoic acid (n=24), linked, glucose substituted + 0.26756 L-alanine + 0.0079397 S-Adenosyl-L-methionine + 0.1934 L-argininium(1+) + 0.14833 L-asparagine + 0.14833 L-aspartate(1-) + 41.2914 ATP + 0.0079397 calcium(2+) + 0.0079397 Chloride + 0.0085871 cardiolipin (tetraoctadecanoyl, n-C18:0) + 0.0085871 cardiolipin (14-methyl-hexadecanoyl, anteiso-C17) + 0.0085871 cardiolipin (15-methyl-hexadecanoyl, iso-C17) + 0.0079397 Coenzyme A + 0.0079397 Co2+ + 0.026124 CTP + 0.0079397 Cu2+ + 0.056954 L-cysteine + 0.018259 dATP + 0.008619 dCTP + 0.008619 dGTP + DNA replication + 0.018259 dTTP + 0.0079397 Flavin adenine dinucleotide oxidized + 0.0079397 Fe2+ + 0.0079397 Fe3+ + 0.26101 L-glutamine + 0.26101 L-glutamate(1-) + 0.40933 Glycine + 0.0018061 glycerol teichoic acid (n=45), linked, unsubstituted + 0.0018061 glycerol teichoic acid (n=45), linked, D-ala substituted + 0.0018061 glycerol teichoic acid (n=45), linked, glucose substituted + 0.0079397 Reduced glutathione + 0.042403 GTP + 41.257 proton + 0.081948 L-histidine + 0.0018061 Isoheptadecanoyllipoteichoic acid (n=24), linked, unsubstituted + 0.0018061 Isoheptadecanoyllipoteichoic acid (n=24), linked, N-acetyl-D-glucosamine + 0.0018061 Isoheptadecanoyllipoteichoic acid (n=24), linked, D-alanine substituted + 0.0018061 Isoheptadecanoyllipoteichoic acid (n=24), linked, glucose substituted + 0.27043 L-isoleucine + 0.0079397 potassium + 0.34746 L-leucine + 0.3237 L-lysinium(1+) + 0.1135 L-methionine + 0.0079397 magnesium + 0.0079397 Mn2+ + 0.0079397 Menaquinone 8 + 0.0079397 Nicotinamide adenine dinucleotide + 0.0079397 Nicotinamide adenine dinucleotide phosphate + 0.0085871 phosphatidylethanolamine (dioctadecanoyl, n-C18:0) + 0.0085871 Phosphatidylethanolamine (14-methyl-hexadecanoyl, anteiso-C17) + 0.0085871 Phosphatidylethanolamine (15-methyl-hexadecanoyl, iso-C17) + 0.0085871 Phosphatidylglycerol (dioctadecanoyl, n-C18:0) + 0.0085871 Phosphatidylglycerol (14-methyl-hexadecanoyl, anteiso-C17) + 0.0085871 Phosphatidylglycerol (15-methyl-hexadecanoyl, iso-C17) + 0.17619 L-phenylalanine + 0.0079397 Protoheme + 0.16103 L-proline + Protein biosynthesis + 0.0079397 Putrescine + 0.0079397 Pyridoxal 5-phosphate + 0.0079397 Ubiquinone-8 + 0.0079397 Riboflavin + RNA transcription + 0.21675 L-serine + 0.0079397 Siroheme + 0.0079397 sulfate + 0.0079397 Spermidine + 0.0018061 Stearoyllipoteichoic acid (n=24), linked, unsubstituted + 0.0018061 Stearoyllipoteichoic acid (n=24), linked, N-acetyl-D-glucosamine + 0.0018061 Stearoyllipoteichoic acid (n=24), linked, D-alanine substituted + 0.0018061 Stearoyllipoteichoic acid (n=24), linked, glucose substituted + 0.0018061 minor teichoic acid (acetylgalactosamine glucose phosphate, n=30) + 0.0079397 5,6,7,8-Tetrahydrofolate + 0.0079397 Thiamine diphosphate + 0.18684 L-threonine + 0.054496 L-tryptophan + 0.11104 L-tyrosine + 0.0018061 Undecaprenyl diphosphate + 0.028225 UTP + 0.30772 L-valine + 0.0079397 Zinc => 0.0072242 Peptidoglycan polymer (n-1 subunits) + 41.257 ADP + 0.0079397 apoprotein + Produced biomass + 0.0079397 Cobinamide + 0.0079397 5,6-Dimethylbenzimidazole + 45.354 Water + 41.2491 hydrogenphosphate + 0.1849 Diphosphate